Fatty acid synthesis in Blautia nov ERR1022295
Subsystem of AGORA2 Blautia nov ERR1022295, a genome-scale metabolic model of Blautia nov ERR1022295, version 2.01. It holds 88 reactions and 7 genes.

1. Fatty-Acid- Coenzyme A Ligase (Tetradecanoate) (FACOAL140i), EC 6.2.1.3
   ATP + Coenzyme A + tetradecanoate (n-C14:0) → AMP + Diphosphate + Tetradecanoyl-CoA (n-C14:0CoA)  (cytosol)
   Genes: ERR1022295.contigs.RAST.CDS.2969 or ERR1022295.contigs.RAST.CDS.3054

2. C160 Fatty Acid Activation (FACOAL160i), EC 6.2.1.3
   ATP + Coenzyme A + Hexadecanoate (n-C16:0) → AMP + Palmitoyl-CoA (n-C16:0CoA) + Diphosphate  (cytosol)
   Genes: ERR1022295.contigs.RAST.CDS.2969 or ERR1022295.contigs.RAST.CDS.3054

3. Fatty-Acid- Coenzyme A Ligase (Hexadecenoate) (FACOAL161)
   ATP + Coenzyme A + Hexadecenoate (n-C16:1) ⇌ AMP + Hexadecenoyl-CoA (n-C16:1CoA) + Diphosphate  (cytosol)
   Genes: ERR1022295.contigs.RAST.CDS.3054 or ERR1022295.contigs.RAST.CDS.2969

4. C180 Fatty Acid Activation (FACOAL180i), EC 6.2.1.3
   ATP + Coenzyme A + octadecanoate (n-C18:0) → AMP + Diphosphate + Stearoyl-CoA (n-C18:0CoA)  (cytosol)
   Genes: ERR1022295.contigs.RAST.CDS.3054 or ERR1022295.contigs.RAST.CDS.2969

5. C181 Fatty Acid Activation (FACOAL181i), EC 6.2.1.3
   ATP + Coenzyme A + octadecenoate (n-C18:1) → AMP + Octadecenoyl-CoA (n-C18:1CoA) + Diphosphate  (cytosol)
   Genes: ERR1022295.contigs.RAST.CDS.2969 or ERR1022295.contigs.RAST.CDS.3054

6. fatty-acid--CoA ligase (ANTEISO15) (FACOALAI15), EC 6.2.1.3
   ATP + Coenzyme A + Fatty acid (Anteiso-C15:0) ⇌ fa4coa,Anteiso-C15:0 CoA Anteisopentadecanoyl-CoA + AMP + Diphosphate  (cytosol)
   Genes: ERR1022295.contigs.RAST.CDS.2969 or ERR1022295.contigs.RAST.CDS.3054

7. fatty-acid--CoA ligase (ANTEISO17) (FACOALAI17), EC 6.2.1.3
   ATP + Coenzyme A + Fatty acid (Anteiso-C17:0) ⇌ fa12coa,Anteiso-C17:0 CoA Anteisoheptadecanoyl-CoA + AMP + Diphosphate  (cytosol)
   Genes: ERR1022295.contigs.RAST.CDS.2969 or ERR1022295.contigs.RAST.CDS.3054

8. fatty-acid--CoA ligase (ISO14) (FACOALI14), EC 6.2.1.3
   ATP + Coenzyme A + Fatty acid (Iso-C14:0) ⇌ AMP + fa1coa,Iso-C14:0 CoA Isotetradecanoyl-CoA + Diphosphate  (cytosol)
   Genes: ERR1022295.contigs.RAST.CDS.3054 or ERR1022295.contigs.RAST.CDS.2969

9. fatty-acid--CoA ligase (ISO15) (FACOALI15), EC 6.2.1.3
   ATP + Coenzyme A + Fatty acid (Iso-C15:0) ⇌ AMP + fa3coa,Iso-C15:0 CoA Isopentadecanoyl-CoA + Diphosphate  (cytosol)
   Genes: ERR1022295.contigs.RAST.CDS.2969 or ERR1022295.contigs.RAST.CDS.3054

10. fatty-acid--CoA ligase (ISO16) (FACOALI16), EC 6.2.1.3
   ATP + Coenzyme A + Fatty acid (iso-C16:0) ⇌ AMP + fa6coa,Iso-C16:0 CoA Isohexadecanoyl-CoA + Diphosphate  (cytosol)
   Genes: ERR1022295.contigs.RAST.CDS.2969 or ERR1022295.contigs.RAST.CDS.3054

11. fatty-acid--CoA ligase (ISO17) (FACOALI17), EC 6.2.1.3
   ATP + Coenzyme A + Fatty acid (Iso-C17:0) ⇌ AMP + fa11coa, Iso-C17:0 CoA Isoheptadecanoyl-CoA + Diphosphate  (cytosol)
   Genes: ERR1022295.contigs.RAST.CDS.3054 or ERR1022295.contigs.RAST.CDS.2969

12. 10-methyl-3-hydroxy-dodecanoyl-ACP hydro-lyase (3HAD10M12), EC 4.2.1.59
   10-methyl-3-hydroxy-dodecanoyl-ACP → 10-methyl-trans-dodec-2-enoyl-ACP + Water  (cytosol)

13. 10mtddec2eACP[c][e]:nad[c]P+ oxidoreductase (A-specific) (EAR10M12), EC 1.3.1.10
   10-methyl-trans-dodec-2-enoyl-ACP + proton + Nicotinamide adenine dinucleotide phosphate - reduced → 10-methyl-dodecanoyl-ACP + Nicotinamide adenine dinucleotide phosphate  (cytosol)

14. 10-methyl-dodecanoyl-ACPmalonyl-[acyl-carrier-protein] C-acyltransferase (decarboxylating) (3OAS10M12), EC 2.3.1.41
   10-methyl-dodecanoyl-ACP + proton + Malonyl-[acyl-carrier protein] → 12-methyl-3-oxo-tetra-decanoyl-ACP + acyl carrier protein + Carbon dioxide  (cytosol)
   Genes: ERR1022295.contigs.RAST.CDS.1119 and ERR1022295.contigs.RAST.CDS.1124

15. 12-methyl-3-oxo-tetra-decanoyl-ACPNADP+ oxidoreductase (3OAR12M14), EC 1.1.1.100
   12-methyl-3-oxo-tetra-decanoyl-ACP + proton + Nicotinamide adenine dinucleotide phosphate - reduced ⇌ 12-methyl-3-hydroxy-tetra-decanoyl-ACP + Nicotinamide adenine dinucleotide phosphate  (cytosol)
   Genes: ERR1022295.contigs.RAST.CDS.185 or ERR1022295.contigs.RAST.CDS.1999 or ERR1022295.contigs.RAST.CDS.1123

16. 12-methyl-3-hydroxy-tetra-decanoyl-ACP hydro-lyase (3HAD12M14), EC 4.2.1.59
   12-methyl-3-hydroxy-tetra-decanoyl-ACP → 12-methyl-trans-tetra-dec-2-enoyl-ACP + Water  (cytosol)

17. 12-methyl-trans-tetra-dec-2-enoyl-ACPNAD+ oxidoreductase (A-specific) (EAR12M14x), EC 1.3.1.9
   12-methyl-trans-tetra-dec-2-enoyl-ACP + proton + Nicotinamide adenine dinucleotide - reduced → 12-methyl-tetra-decanoyl-ACP + Nicotinamide adenine dinucleotide  (cytosol)

18. 12-methyl-tetra-decanoyl-ACPmalonyl-[acyl-carrier-protein] C-acyltransferase (decarboxylating) (3OAS12M14), EC 2.3.1.41
   12-methyl-tetra-decanoyl-ACP + proton + Malonyl-[acyl-carrier protein] → 14-methyl-3-oxo-hexa-decanoyl-ACP + acyl carrier protein + Carbon dioxide  (cytosol)
   Genes: ERR1022295.contigs.RAST.CDS.1119 and ERR1022295.contigs.RAST.CDS.1124

19. 14-methyl-3-oxo-hexa-decanoyl-ACPNADP+ oxidoreductase (3OAR14M16), EC 1.1.1.100
   14-methyl-3-oxo-hexa-decanoyl-ACP + proton + Nicotinamide adenine dinucleotide phosphate - reduced ⇌ 14-methyl-3-hydroxy-hexa-decanoyl-ACP + Nicotinamide adenine dinucleotide phosphate  (cytosol)
   Genes: ERR1022295.contigs.RAST.CDS.1123 or ERR1022295.contigs.RAST.CDS.185 or ERR1022295.contigs.RAST.CDS.1999

20. 14-methyl-3-hydroxy-hexa-decanoyl-ACP hydro-lyase (3HAD14M16), EC 4.2.1.59
   14-methyl-3-hydroxy-hexa-decanoyl-ACP → 14-methyl-trans-hexa-dec-2-enoyl-ACP + Water  (cytosol)

21. 14-methyl-trans-hexa-dec-2-enoyl-ACPNAD+ oxidoreductase (A-specific) (EAR14M16x), EC 1.3.1.9
   14-methyl-trans-hexa-dec-2-enoyl-ACP + proton + Nicotinamide adenine dinucleotide - reduced → 14-methyl-hexa-decanoyl-ACP + Nicotinamide adenine dinucleotide  (cytosol)

22. Fatty-acyl-ACP synthase (n-C14:0ACP), reversed (FAS140ACPrev)
   acyl carrier protein + Carbon dioxide + Water + Myristoyl-ACP (n-C14:0ACP) + 2 Nicotinamide adenine dinucleotide phosphate → Dodecanoyl-ACP (n-C12:0ACP) + 3 proton + Malonyl-[acyl-carrier protein] + 2 Nicotinamide adenine dinucleotide phosphate - reduced  (cytosol)

23. 3-oxoacyl-[acyl-carrier-protein] synthase (n-C14:0) (3OAS140), EC 2.3.1.41
   Dodecanoyl-ACP (n-C12:0ACP) + proton + Malonyl-[acyl-carrier protein] → 3-Oxotetradecanoyl-[acyl-carrier protein] + acyl carrier protein + Carbon dioxide  (cytosol)
   Genes: ERR1022295.contigs.RAST.CDS.1124 and ERR1022295.contigs.RAST.CDS.1119

24. 3-oxoacyl-[acyl-carrier-protein] reductase (n-C14:0) (3OAR140), EC 1.1.1.100
   3-Oxotetradecanoyl-[acyl-carrier protein] + proton + Nicotinamide adenine dinucleotide phosphate - reduced ⇌ (R)-3-Hydroxytetradecanoyl-[acyl-carrier protein] + Nicotinamide adenine dinucleotide phosphate  (cytosol)
   Genes: ERR1022295.contigs.RAST.CDS.1123 or ERR1022295.contigs.RAST.CDS.185 or ERR1022295.contigs.RAST.CDS.1999

25. 3-oxoacyl-[acyl-carrier-protein] synthase (n-C10:0) (3OAS100), EC 2.3.1.41
   proton + Malonyl-[acyl-carrier protein] + Octanoyl-ACP (n-C8:0ACP) → 3-Oxodecanoyl-[acyl-carrier protein] + acyl carrier protein + Carbon dioxide  (cytosol)
   Genes: ERR1022295.contigs.RAST.CDS.1119 and ERR1022295.contigs.RAST.CDS.1124

26. 3-oxoacyl-[acyl-carrier-protein] reductase (n-C10:0) (3OAR100), EC 1.1.1.100
   3-Oxodecanoyl-[acyl-carrier protein] + proton + Nicotinamide adenine dinucleotide phosphate - reduced ⇌ (R)-3-Hydroxydecanoyl-[acyl-carrier protein] + Nicotinamide adenine dinucleotide phosphate  (cytosol)
   Genes: ERR1022295.contigs.RAST.CDS.1123 or ERR1022295.contigs.RAST.CDS.1999 or ERR1022295.contigs.RAST.CDS.185

27. 10-methyl-undecanoyl-ACPmalonyl-[acyl-carrier-protein] C-acyltransferase (decarboxylating) (3OAS10M11), EC 2.3.1.41
   10-methyl-undecanoyl-ACP + proton + Malonyl-[acyl-carrier protein] → 12-methyl-3-oxo-tridecanoyl-ACP + acyl carrier protein + Carbon dioxide  (cytosol)
   Genes: ERR1022295.contigs.RAST.CDS.1119 and ERR1022295.contigs.RAST.CDS.1124

28. 12-methyl-3-oxo-tridecanoyl-ACPNADP+ oxidoreductase (3OAR12M13), EC 1.1.1.100
   12-methyl-3-oxo-tridecanoyl-ACP + proton + Nicotinamide adenine dinucleotide phosphate - reduced ⇌ 12-methyl-3-hydroxy-tridecanoyl-ACP + Nicotinamide adenine dinucleotide phosphate  (cytosol)
   Genes: ERR1022295.contigs.RAST.CDS.1123 or ERR1022295.contigs.RAST.CDS.1999 or ERR1022295.contigs.RAST.CDS.185

29. 11-methyl-dodecanoyl-ACPmalonyl-[acyl-carrier-protein] C-acyltransferase (decarboxylating) (3OAS11M12), EC 2.3.1.41
   11-methyl-dodecanoyl-ACP + proton + Malonyl-[acyl-carrier protein] → 13-methyl-3-oxo-tetra-decanoyl-ACP + acyl carrier protein + Carbon dioxide  (cytosol)
   Genes: ERR1022295.contigs.RAST.CDS.1124 and ERR1022295.contigs.RAST.CDS.1119

30. 13-methyl-3-oxo-tetra-decanoyl-ACPNADP+ oxidoreductase (3OAR13M14), EC 1.1.1.100
   13-methyl-3-oxo-tetra-decanoyl-ACP + proton + Nicotinamide adenine dinucleotide phosphate - reduced ⇌ 13-methyl-3-hydroxy-tetra-decanoyl-ACP + Nicotinamide adenine dinucleotide phosphate  (cytosol)
   Genes: ERR1022295.contigs.RAST.CDS.1123 or ERR1022295.contigs.RAST.CDS.1999 or ERR1022295.contigs.RAST.CDS.185

31. 13-methyl-3-hydroxy-tetra-decanoyl-ACP hydro-lyase (3HAD13M14), EC 4.2.1.59
   13-methyl-3-hydroxy-tetra-decanoyl-ACP → 13-methyl-trans-tetra-dec-2-enoyl-ACP + Water  (cytosol)

32. 13-methyl-trans-tetra-dec-2-enoyl-ACPNAD+ oxidoreductase (A-specific) (EAR13M14x), EC 1.3.1.9
   13-methyl-trans-tetra-dec-2-enoyl-ACP + proton + Nicotinamide adenine dinucleotide - reduced → 13-methyl-tetra-decanoyl-ACP + Nicotinamide adenine dinucleotide  (cytosol)

33. 13-methyl-tetra-decanoyl-ACPmalonyl-[acyl-carrier-protein] C-acyltransferase (decarboxylating) (3OAS13M14), EC 2.3.1.41
   13-methyl-tetra-decanoyl-ACP + proton + Malonyl-[acyl-carrier protein] → 15-methyl-3-oxo-hexa-decanoyl-ACP + acyl carrier protein + Carbon dioxide  (cytosol)
   Genes: ERR1022295.contigs.RAST.CDS.1124 and ERR1022295.contigs.RAST.CDS.1119

34. 15-methyl-3-oxo-hexa-decanoyl-ACPNADP+ oxidoreductase (3OAR15M16), EC 1.1.1.100
   15-methyl-3-oxo-hexa-decanoyl-ACP + proton + Nicotinamide adenine dinucleotide phosphate - reduced ⇌ 15-methyl-3-hydroxy-hexa-decanoyl-ACP + Nicotinamide adenine dinucleotide phosphate  (cytosol)
   Genes: ERR1022295.contigs.RAST.CDS.1123 or ERR1022295.contigs.RAST.CDS.185 or ERR1022295.contigs.RAST.CDS.1999

35. 15-methyl-3-hydroxy-hexa-decanoyl-ACP hydro-lyase (3HAD15M16), EC 4.2.1.59
   15-methyl-3-hydroxy-hexa-decanoyl-ACP → 15-methyl-trans-hexa-dec-2-enoyl-ACP + Water  (cytosol)

36. 15-methyl-trans-hexa-dec-2-enoyl-ACPNAD+ oxidoreductase (A-specific) (EAR15M16x), EC 1.3.1.9
   15-methyl-trans-hexa-dec-2-enoyl-ACP + proton + Nicotinamide adenine dinucleotide - reduced → 15-methyl-hexa-decanoyl-ACP + Nicotinamide adenine dinucleotide  (cytosol)

37. 3-oxoacyl-[acyl-carrier-protein] synthase (n-C12:0) (3OAS120), EC 2.3.1.41
   Decanoyl-ACP (n-C10:0ACP) + proton + Malonyl-[acyl-carrier protein] → 3-Oxododecanoyl-[acyl-carrier protein] + acyl carrier protein + Carbon dioxide  (cytosol)
   Genes: ERR1022295.contigs.RAST.CDS.1124 and ERR1022295.contigs.RAST.CDS.1119

38. 3-oxoacyl-[acyl-carrier-protein] reductase (n-C12:0) (3OAR120), EC 1.1.1.100
   3-Oxododecanoyl-[acyl-carrier protein] + proton + Nicotinamide adenine dinucleotide phosphate - reduced ⇌ (R)-3-Hydroxydodecanoyl-[acyl-carrier protein] + Nicotinamide adenine dinucleotide phosphate  (cytosol)
   Genes: ERR1022295.contigs.RAST.CDS.1123 or ERR1022295.contigs.RAST.CDS.185 or ERR1022295.contigs.RAST.CDS.1999

39. 12-methyl-tridecanoyl-ACPmalonyl-[acyl-carrier-protein] C-acyltransferase (decarboxylating) (3OAS12M13), EC 2.3.1.41
   12-methyl-tridecanoyl-ACP + proton + Malonyl-[acyl-carrier protein] → 14-methyl-3-oxo-pentadecanoyl-ACP + acyl carrier protein + Carbon dioxide  (cytosol)
   Genes: ERR1022295.contigs.RAST.CDS.1124 and ERR1022295.contigs.RAST.CDS.1119

40. 14-methyl-3-oxo-pentadecanoyl-ACPNADP+ oxidoreductase (3OAR14M15), EC 1.1.1.100
   14-methyl-3-oxo-pentadecanoyl-ACP + proton + Nicotinamide adenine dinucleotide phosphate - reduced ⇌ 14-methyl-3-hydroxy-pentadecanoyl-ACP + Nicotinamide adenine dinucleotide phosphate  (cytosol)
   Genes: ERR1022295.contigs.RAST.CDS.1123 or ERR1022295.contigs.RAST.CDS.1999 or ERR1022295.contigs.RAST.CDS.185

41. 3-oxoacyl-[acyl-carrier-protein] synthase (n-C16:0) (3OAS160), EC 2.3.1.41
   proton + Malonyl-[acyl-carrier protein] + Myristoyl-ACP (n-C14:0ACP) → 3-Oxohexadecanoyl-[acyl-carrier protein] + acyl carrier protein + Carbon dioxide  (cytosol)
   Genes: ERR1022295.contigs.RAST.CDS.1119 and ERR1022295.contigs.RAST.CDS.1124

42. 3-oxoacyl-[acyl-carrier-protein] reductase (n-C16:0) (3OAR160), EC 1.1.1.100
   3-Oxohexadecanoyl-[acyl-carrier protein] + proton + Nicotinamide adenine dinucleotide phosphate - reduced ⇌ R-3-hydroxypalmitoyl-[acyl-carrier protein] + Nicotinamide adenine dinucleotide phosphate  (cytosol)
   Genes: ERR1022295.contigs.RAST.CDS.185 or ERR1022295.contigs.RAST.CDS.1999 or ERR1022295.contigs.RAST.CDS.1123

43. 3-oxoacyl-[acyl-carrier-protein] synthase (n-C18:0) (3OAS180), EC 2.3.1.41
   proton + Malonyl-[acyl-carrier protein] + Palmitoyl-ACP (n-C16:0ACP) → 3-Oxooctadecanoyl-[acyl-carrier protein] + acyl carrier protein + Carbon dioxide  (cytosol)
   Genes: ERR1022295.contigs.RAST.CDS.1119 and ERR1022295.contigs.RAST.CDS.1124

44. 3-oxoacyl-[acyl-carrier-protein] reductase (n-C18:0) (3OAR180), EC 1.1.1.100
   3-Oxooctadecanoyl-[acyl-carrier protein] + proton + Nicotinamide adenine dinucleotide phosphate - reduced ⇌ (R)-3-Hydroxyoctadecanoyl-[acyl-carrier protein] + Nicotinamide adenine dinucleotide phosphate  (cytosol)
   Genes: ERR1022295.contigs.RAST.CDS.1999 or ERR1022295.contigs.RAST.CDS.185 or ERR1022295.contigs.RAST.CDS.1123

45. 2-methylpropionyl-ACPmalonyl-[acyl-carrier-protein] C-acyltransferase (decarboxylating) (3OAS2M3), EC 2.3.1.41
   2-methylpropionyl-ACP,isobutyryl-ACP + proton + Malonyl-[acyl-carrier protein] → 4-methyl-3-oxo-pentanoyl-ACP + acyl carrier protein + Carbon dioxide  (cytosol)
   Genes: ERR1022295.contigs.RAST.CDS.1124 and ERR1022295.contigs.RAST.CDS.1119

46. 4-methyl-3-oxo-pentanoyl-ACPNADP+ oxidoreductase (3OAR4M5), EC 1.1.1.100
   4-methyl-3-oxo-pentanoyl-ACP + proton + Nicotinamide adenine dinucleotide phosphate - reduced ⇌ 4-methyl-3-hydroxy-pentanoyl-ACP + Nicotinamide adenine dinucleotide phosphate  (cytosol)
   Genes: ERR1022295.contigs.RAST.CDS.1123 or ERR1022295.contigs.RAST.CDS.1999 or ERR1022295.contigs.RAST.CDS.185

47. 3-methylbutanoyl-ACPmalonyl-[acyl-carrier-protein] C-acyltransferase (decarboxylating) (3OAS3M4), EC 2.3.1.41
   3-methylbutanoyl-ACP,isovaleryl-ACP + proton + Malonyl-[acyl-carrier protein] → 5-methyl-3-oxo-hexanoyl-ACP + acyl carrier protein + Carbon dioxide  (cytosol)
   Genes: ERR1022295.contigs.RAST.CDS.1119 and ERR1022295.contigs.RAST.CDS.1124

48. 5-methyl-3-oxo-hexanoyl-ACPNADP+ oxidoreductase (3OAR5M6), EC 1.1.1.100
   5-methyl-3-oxo-hexanoyl-ACP + proton + Nicotinamide adenine dinucleotide phosphate - reduced ⇌ 5-methyl-3-hydroxy-hexanoyl-ACP + Nicotinamide adenine dinucleotide phosphate  (cytosol)
   Genes: ERR1022295.contigs.RAST.CDS.1999 or ERR1022295.contigs.RAST.CDS.185 or ERR1022295.contigs.RAST.CDS.1123

49. 5-methyl-3-hydroxy-hexanoyl-ACP hydro-lyase (3HAD5M6), EC 4.2.1.59
   5-methyl-3-hydroxy-hexanoyl-ACP → 5-methyl-trans-hex-2-enoyl-ACP + Water  (cytosol)

50. 5mthex2eACP[c][e]:nad[c]P+ oxidoreductase (A-specific) (EAR5M6), EC 1.3.1.10
   5-methyl-trans-hex-2-enoyl-ACP + proton + Nicotinamide adenine dinucleotide phosphate - reduced → 5-methyl-hexanoyl-ACP + Nicotinamide adenine dinucleotide phosphate  (cytosol)

51. 5-methyl-hexanoyl-ACPmalonyl-[acyl-carrier-protein] C-acyltransferase (decarboxylating) (3OAS5M6), EC 2.3.1.41
   5-methyl-hexanoyl-ACP + proton + Malonyl-[acyl-carrier protein] → 7-methyl-3-oxo-octanoyl-ACP + acyl carrier protein + Carbon dioxide  (cytosol)
   Genes: ERR1022295.contigs.RAST.CDS.1119 and ERR1022295.contigs.RAST.CDS.1124

52. 7-methyl-3-oxo-octanoyl-ACPNADP+ oxidoreductase (3OAR7M8), EC 1.1.1.100
   7-methyl-3-oxo-octanoyl-ACP + proton + Nicotinamide adenine dinucleotide phosphate - reduced ⇌ 7-methyl-3-hydroxy-octanoyl-ACP + Nicotinamide adenine dinucleotide phosphate  (cytosol)
   Genes: ERR1022295.contigs.RAST.CDS.1123 or ERR1022295.contigs.RAST.CDS.1999 or ERR1022295.contigs.RAST.CDS.185

53. 7-methyl-3-hydroxy-octanoyl-ACP hydro-lyase (3HAD7M8), EC 4.2.1.59
   7-methyl-3-hydroxy-octanoyl-ACP → 7-methyl-trans-oct-2-enoyl-ACP + Water  (cytosol)

54. 7mtoct2eACP[c][e]:nad[c]P+ oxidoreductase (A-specific) (EAR7M8), EC 1.3.1.10
   7-methyl-trans-oct-2-enoyl-ACP + proton + Nicotinamide adenine dinucleotide phosphate - reduced → 7-methyl-octanoyl-ACP + Nicotinamide adenine dinucleotide phosphate  (cytosol)

55. 7-methyl-octanoyl-ACPmalonyl-[acyl-carrier-protein] C-acyltransferase (decarboxylating) (3OAS7M8), EC 2.3.1.41
   7-methyl-octanoyl-ACP + proton + Malonyl-[acyl-carrier protein] → 9-methyl-3-oxo-decanoyl-ACP + acyl carrier protein + Carbon dioxide  (cytosol)
   Genes: ERR1022295.contigs.RAST.CDS.1124 and ERR1022295.contigs.RAST.CDS.1119

56. 9-methyl-3-oxo-decanoyl-ACPNADP+ oxidoreductase (3OAR9M10), EC 1.1.1.100
   9-methyl-3-oxo-decanoyl-ACP + proton + Nicotinamide adenine dinucleotide phosphate - reduced ⇌ 9-methyl-3-hydroxy-decanoyl-ACP + Nicotinamide adenine dinucleotide phosphate  (cytosol)
   Genes: ERR1022295.contigs.RAST.CDS.1123 or ERR1022295.contigs.RAST.CDS.185 or ERR1022295.contigs.RAST.CDS.1999

57. 9-methyl-3-hydroxy-decanoyl-ACP hydro-lyase (3HAD9M10), EC 4.2.1.59
   9-methyl-3-hydroxy-decanoyl-ACP → 9-methyl-trans-dec-2-enoyl-ACP + Water  (cytosol)

58. 9-methyl-trans-dec-2-enoyl-ACPNAD+ oxidoreductase (A-specific) (EAR9M10x), EC 1.3.1.9
   9-methyl-trans-dec-2-enoyl-ACP + proton + Nicotinamide adenine dinucleotide - reduced → 9-methyl-decanoyl-ACP + Nicotinamide adenine dinucleotide  (cytosol)

59. 9-methyl-decanoyl-ACPmalonyl-[acyl-carrier-protein] C-acyltransferase (decarboxylating) (3OAS9M10), EC 2.3.1.41
   9-methyl-decanoyl-ACP + proton + Malonyl-[acyl-carrier protein] → 11-methyl-3-oxo-dodecanoyl-ACP + acyl carrier protein + Carbon dioxide  (cytosol)
   Genes: ERR1022295.contigs.RAST.CDS.1124 and ERR1022295.contigs.RAST.CDS.1119

60. 11-methyl-3-oxo-dodecanoyl-ACPNADP+ oxidoreductase (3OAR11M12), EC 1.1.1.100
   11-methyl-3-oxo-dodecanoyl-ACP + proton + Nicotinamide adenine dinucleotide phosphate - reduced ⇌ 11-methyl-3-hydroxy-dodecanoyl-ACP + Nicotinamide adenine dinucleotide phosphate  (cytosol)
   Genes: ERR1022295.contigs.RAST.CDS.1999 or ERR1022295.contigs.RAST.CDS.185 or ERR1022295.contigs.RAST.CDS.1123

61. 11-methyl-3-hydroxy-dodecanoyl-ACP hydro-lyase (3HAD11M12), EC 4.2.1.59
   11-methyl-3-hydroxy-dodecanoyl-ACP → 11-methyl-trans-dodec-2-enoyl-ACP + Water  (cytosol)

62. 11-methyl-trans-dodec-2-enoyl-ACPNAD+ oxidoreductase (A-specific) (EAR11M12x), EC 1.3.1.9
   11-methyl-trans-dodec-2-enoyl-ACP + proton + Nicotinamide adenine dinucleotide - reduced → 11-methyl-dodecanoyl-ACP + Nicotinamide adenine dinucleotide  (cytosol)

63. 4-methyl-3-oxo-hexanoyl-ACPmalonyl-[acyl-carrier-protein] C-acyltransferase (decarboxylating) (3OAS4M3O6), EC 2.3.1.41
   2-methylbutanoyl-ACP,2-methylbutyryl-ACP + proton + Malonyl-[acyl-carrier protein] → 4-methyl-3-oxo-hexanoyl-ACP + acyl carrier protein + Carbon dioxide  (cytosol)
   Genes: ERR1022295.contigs.RAST.CDS.1119 and ERR1022295.contigs.RAST.CDS.1124

64. 4-methyl-3-oxo-hexanoyl-ACPNADP+ oxidoreductase (3OAR4M6), EC 1.1.1.100
   4-methyl-3-oxo-hexanoyl-ACP + proton + Nicotinamide adenine dinucleotide phosphate - reduced ⇌ 4-methyl-3-hydroxy-hexanoyl-ACP + Nicotinamide adenine dinucleotide phosphate  (cytosol)
   Genes: ERR1022295.contigs.RAST.CDS.1123 or ERR1022295.contigs.RAST.CDS.185 or ERR1022295.contigs.RAST.CDS.1999

65. 4-methyl-3-hydroxy-hexanoyl-ACP hydro-lyase (3HAD4M6), EC 4.2.1.59
   4-methyl-3-hydroxy-hexanoyl-ACP → 4-methyl-trans-hex-2-enoyl-ACP + Water  (cytosol)

66. 4mthex2eACP[c][e]:nad[c]P+ oxidoreductase (A-specific) (EAR4M6), EC 1.3.1.10
   4-methyl-trans-hex-2-enoyl-ACP + proton + Nicotinamide adenine dinucleotide phosphate - reduced → 4-methyl-hexanoyl-ACP + Nicotinamide adenine dinucleotide phosphate  (cytosol)

67. 4-methyl-hexanoyl-ACPmalonyl-[acyl-carrier-protein] C-acyltransferase (decarboxylating) (3OAS4M6), EC 2.3.1.41
   4-methyl-hexanoyl-ACP + proton + Malonyl-[acyl-carrier protein] → 6-methyl-3-oxo-octanoyl-ACP + acyl carrier protein + Carbon dioxide  (cytosol)
   Genes: ERR1022295.contigs.RAST.CDS.1124 and ERR1022295.contigs.RAST.CDS.1119

68. 6-methyl-3-oxo-octanoyl-ACPNADP+ oxidoreductase (3OAR6M8), EC 1.1.1.100
   6-methyl-3-oxo-octanoyl-ACP + proton + Nicotinamide adenine dinucleotide phosphate - reduced ⇌ 6-methyl-3-hydroxy-octanoyl-ACP + Nicotinamide adenine dinucleotide phosphate  (cytosol)
   Genes: ERR1022295.contigs.RAST.CDS.185 or ERR1022295.contigs.RAST.CDS.1999 or ERR1022295.contigs.RAST.CDS.1123

69. 6-methyl-3-hydroxy-octanoyl-ACP hydro-lyase (3HAD6M8), EC 4.2.1.59
   6-methyl-3-hydroxy-octanoyl-ACP → 6-methyl-trans-oct-2-enoyl-ACP + Water  (cytosol)

70. 6-methyl-trans-oct-2-enoyl-ACPNAD+ oxidoreductase (A-specific) (EAR6M8x), EC 1.3.1.9
   6-methyl-trans-oct-2-enoyl-ACP + proton + Nicotinamide adenine dinucleotide - reduced → 6-methyl-octanoyl-ACP + Nicotinamide adenine dinucleotide  (cytosol)

71. 6-methyl-octanoyl-ACPmalonyl-[acyl-carrier-protein] C-acyltransferase (decarboxylating) (3OAS6M8), EC 2.3.1.41
   6-methyl-octanoyl-ACP + proton + Malonyl-[acyl-carrier protein] → 8-methyl-3-oxo-decanoyl-ACP + acyl carrier protein + Carbon dioxide  (cytosol)
   Genes: ERR1022295.contigs.RAST.CDS.1124 and ERR1022295.contigs.RAST.CDS.1119

72. 8-methyl-3-oxo-decanoyl-ACPNADP+ oxidoreductase (3OAR8M10), EC 1.1.1.100
   8-methyl-3-oxo-decanoyl-ACP + proton + Nicotinamide adenine dinucleotide phosphate - reduced ⇌ 8-methyl-3-hydroxy-decanoyl-ACP + Nicotinamide adenine dinucleotide phosphate  (cytosol)
   Genes: ERR1022295.contigs.RAST.CDS.1999 or ERR1022295.contigs.RAST.CDS.185 or ERR1022295.contigs.RAST.CDS.1123

73. 8-methyl-3-hydroxy-decanoyl-ACP hydro-lyase (3HAD8M10), EC 4.2.1.59
   8-methyl-3-hydroxy-decanoyl-ACP → 8-methyl-trans-dec-2-enoyl-ACP + Water  (cytosol)

74. 8-methyl-trans-dec-2-enoyl-ACPNAD+ oxidoreductase (A-specific) (EAR8M10x), EC 1.3.1.9
   8-methyl-trans-dec-2-enoyl-ACP + proton + Nicotinamide adenine dinucleotide - reduced → 8-methyl-decanoyl-ACP + Nicotinamide adenine dinucleotide  (cytosol)

75. 8-methyl-decanoyl-ACPmalonyl-[acyl-carrier-protein] C-acyltransferase (decarboxylating) (3OAS8M10), EC 2.3.1.41
   8-methyl-decanoyl-ACP + proton + Malonyl-[acyl-carrier protein] → 10-methyl-3-oxo-dodecanoyl-ACP + acyl carrier protein + Carbon dioxide  (cytosol)
   Genes: ERR1022295.contigs.RAST.CDS.1124 and ERR1022295.contigs.RAST.CDS.1119

76. 10-methyl-3-oxo-dodecanoyl-ACPNADP+ oxidoreductase (3OAR10M12), EC 1.1.1.100
   10-methyl-3-oxo-dodecanoyl-ACP + proton + Nicotinamide adenine dinucleotide phosphate - reduced ⇌ 10-methyl-3-hydroxy-dodecanoyl-ACP + Nicotinamide adenine dinucleotide phosphate  (cytosol)
   Genes: ERR1022295.contigs.RAST.CDS.1123 or ERR1022295.contigs.RAST.CDS.1999 or ERR1022295.contigs.RAST.CDS.185

77. 4-methyl-pentanoyl-ACPmalonyl-[acyl-carrier-protein] C-acyltransferase (decarboxylating) (3OAS4M5), EC 2.3.1.41
   4-methyl-pentanoyl-ACP + proton + Malonyl-[acyl-carrier protein] → 6-methyl-3-oxo-heptanoyl-ACP + acyl carrier protein + Carbon dioxide  (cytosol)
   Genes: ERR1022295.contigs.RAST.CDS.1124 and ERR1022295.contigs.RAST.CDS.1119

78. 6-methyl-3-oxo-heptanoyl-ACPNADP+ oxidoreductase (3OAR6M7), EC 1.1.1.100
   6-methyl-3-oxo-heptanoyl-ACP + proton + Nicotinamide adenine dinucleotide phosphate - reduced ⇌ 6-methyl-3-hydroxy-heptanoyl-ACP + Nicotinamide adenine dinucleotide phosphate  (cytosol)
   Genes: ERR1022295.contigs.RAST.CDS.185 or ERR1022295.contigs.RAST.CDS.1999 or ERR1022295.contigs.RAST.CDS.1123

79. 3-oxoacyl-[acyl-carrier-protein] synthase (n-C6:0) (3OAS60), EC 2.3.1.41
   Butyryl-ACP (n-C4:0ACP) + proton + Malonyl-[acyl-carrier protein] → 3-Oxohexanoyl-[acyl-carrier protein] + acyl carrier protein + Carbon dioxide  (cytosol)
   Genes: ERR1022295.contigs.RAST.CDS.1124 and ERR1022295.contigs.RAST.CDS.1119

80. 3-oxoacyl-[acyl-carrier-protein] reductase (n-C6:0) (3OAR60), EC 1.1.1.100
   3-Oxohexanoyl-[acyl-carrier protein] + proton + Nicotinamide adenine dinucleotide phosphate - reduced ⇌ (R)-3-Hydroxyhexanoyl-[acyl-carrier protein] + Nicotinamide adenine dinucleotide phosphate  (cytosol)
   Genes: ERR1022295.contigs.RAST.CDS.1123 or ERR1022295.contigs.RAST.CDS.1999 or ERR1022295.contigs.RAST.CDS.185

81. 6-methyl-heptanoyl-ACPmalonyl-[acyl-carrier-protein] C-acyltransferase (decarboxylating) (3OAS6M7), EC 2.3.1.41
   6-methyl-heptanoyl-ACP + proton + Malonyl-[acyl-carrier protein] → 8-methyl-3-oxo-nonanoyl-ACP + acyl carrier protein + Carbon dioxide  (cytosol)
   Genes: ERR1022295.contigs.RAST.CDS.1119 and ERR1022295.contigs.RAST.CDS.1124

82. 8-methyl-3-oxo-nonanoyl-ACPNADP+ oxidoreductase (3OAR8M9), EC 1.1.1.100
   8-methyl-3-oxo-nonanoyl-ACP + proton + Nicotinamide adenine dinucleotide phosphate - reduced ⇌ 8-methyl-3-hydroxy-nonanoyl-ACP + Nicotinamide adenine dinucleotide phosphate  (cytosol)
   Genes: ERR1022295.contigs.RAST.CDS.1123 or ERR1022295.contigs.RAST.CDS.185 or ERR1022295.contigs.RAST.CDS.1999

83. 3-oxoacyl-[acyl-carrier-protein] synthase (n-C8:0) (3OAS80), EC 2.3.1.41
   proton + Hexanoyl-ACP (n-C6:0ACP) + Malonyl-[acyl-carrier protein] → 3-Oxooctanoyl-[acyl-carrier protein] + acyl carrier protein + Carbon dioxide  (cytosol)
   Genes: ERR1022295.contigs.RAST.CDS.1124 and ERR1022295.contigs.RAST.CDS.1119

84. 3-oxoacyl-[acyl-carrier-protein] reductase (n-C8:0) (3OAR80), EC 1.1.1.100
   3-Oxooctanoyl-[acyl-carrier protein] + proton + Nicotinamide adenine dinucleotide phosphate - reduced ⇌ (R)-3-Hydroxyoctanoyl-[acyl-carrier protein] + Nicotinamide adenine dinucleotide phosphate  (cytosol)
   Genes: ERR1022295.contigs.RAST.CDS.185 or ERR1022295.contigs.RAST.CDS.1999 or ERR1022295.contigs.RAST.CDS.1123

85. 8-methyl-nonanoyl-ACPmalonyl-[acyl-carrier-protein] C-acyltransferase (decarboxylating) (3OAS8M9), EC 2.3.1.41
   8-methyl-nonanoyl-ACP + proton + Malonyl-[acyl-carrier protein] → 10-methyl-3-oxo-undecanoyl-ACP + acyl carrier protein + Carbon dioxide  (cytosol)
   Genes: ERR1022295.contigs.RAST.CDS.1119 and ERR1022295.contigs.RAST.CDS.1124

86. 10-methyl-3-oxo-undecanoyl-ACPNADP+ oxidoreductase (3OAR10M11), EC 1.1.1.100
   10-methyl-3-oxo-undecanoyl-ACP + proton + Nicotinamide adenine dinucleotide phosphate - reduced ⇌ 10-methyl-3-hydroxy-undecanoyl-ACP + Nicotinamide adenine dinucleotide phosphate  (cytosol)
   Genes: ERR1022295.contigs.RAST.CDS.1123 or ERR1022295.contigs.RAST.CDS.185 or ERR1022295.contigs.RAST.CDS.1999

87. beta-ketoacyl-ACP synthase (KAS14), EC 2.3.1.41
   Acetyl-ACP + proton + Malonyl-[acyl-carrier protein] → acyl carrier protein + Acetoacetyl-ACP + Carbon dioxide  (cytosol)
   Genes: ERR1022295.contigs.RAST.CDS.1119 and ERR1022295.contigs.RAST.CDS.1124

88. 3-oxoacyl-[acyl-carrier-protein] reductase (n-C4:0) (3OAR40), EC 1.1.1.100
   Acetoacetyl-ACP + proton + Nicotinamide adenine dinucleotide phosphate - reduced ⇌ (3R)-3-Hydroxyacyl-[acyl-carrier protein] + Nicotinamide adenine dinucleotide phosphate  (cytosol)
   Genes: ERR1022295.contigs.RAST.CDS.1999 or ERR1022295.contigs.RAST.CDS.185 or ERR1022295.contigs.RAST.CDS.1123

Genes: ERR1022295.contigs.RAST.CDS.1123, ERR1022295.contigs.RAST.CDS.1999, ERR1022295.contigs.RAST.CDS.185, ERR1022295.contigs.RAST.CDS.1119, ERR1022295.contigs.RAST.CDS.1124, ERR1022295.contigs.RAST.CDS.2969, ERR1022295.contigs.RAST.CDS.3054